1496.2554.PATRIC.KEGGprot.bhi (csbl/cdifficile_diet_interactions): Tyrosine metabolism
Organism: an organism or community that the file does not name
5 reactions and 7 genes.
The model file names no subsystems; reactions are grouped by the subsystem or pathway that their identifiers have in BiGG, VMH, KEGG or MetaCyc, so a group may be only a fragment of its pathway.
The model names genes by KEGG entries, such as toc:Toce_0214. These are probably homologs, not this organism's own genes.

1. 3,4-Dihydroxyphenylglycolaldehyde Reductase (rxn38318_c), EC 1.1.1.1
   3,4-Dihydroxymandelaldehyde + NADH + H+ <-> 3,4-Dihydroxyphenylethyleneglycol + NAD  (cytosol)
   Genes: toc:Toce_0214 or pdc:CDIF630_03250 or phy:AJ81_06075 or cdf:CD630_03340 or pdc:CDIF630_03291

2. 3-Fumarylpyruvate Fumarylhydrolase (rxn00801_c), EC 3.7.1.-, 3.7.1.20, 3.7.1.5
   3-Fumarylpyruvate + H2O -> Pyruvate + H+ + Fumarate  (cytosol)
   Genes: gej:A0V43_04730 or aqt:FN924_17550

3. Homogentisate:oxygen 1,2-oxidoreductase (decyclizing) (rxn01825_c), EC 1.13.11.5
   O2 + Homogentisate -> 4-Maleylacetoacetate + H+  (cytosol)

4. Maleylacetoacetate Isomerase (rxn32828_c), EC 5.2.1.2
   4-Maleylacetoacetate <-> Fumarylacetoacetate  (cytosol)

5. 4-Fumarylacetoacetate Fumarylhydrolase (rxn00993_c), EC 3.7.1.2
   Fumarylacetoacetate + H2O -> H+ + Fumarate + Acetoacetate  (cytosol)